Transport in Veillonella dispar
Subsystem of 39778.224 (emmamglass/PATHGENN), a genome-scale metabolic model of Veillonella dispar. It holds 44 reactions.
The model file names no subsystems; reactions are grouped by the subsystem or pathway that their identifiers have in BiGG, VMH, KEGG or MetaCyc, so a group may be only a fragment of its pathway.

- Folate [extracellular] ⇌ Folate [cytosol]. Folate Transport (Plasma Membrane), no gene assigned.
- L-Valine [extracellular] ⇌ L-Valine [cytosol]. Trans-Rxnbwi-115362.Ce.Maizeexp.Val_Val, no gene assigned.
- Oxaloacetate [extracellular] + H+ [extracellular] + Citrate [extracellular] ⇌ Oxaloacetate [cytosol] + H+ [cytosol] + Citrate [cytosol]. JM_Cre_733, no gene assigned.
- D-fructose-6-phosphate [extracellular] + H+ [extracellular] ⇌ H+ [cytosol] + D-fructose-6-phosphate [cytosol]. D-Fructose 6-phosphate transport via proton symport, no gene assigned.
- 2 Phosphate [extracellular] + D-fructose-6-phosphate [extracellular] ⇌ 2 Phosphate [cytosol] + D-fructose-6-phosphate [cytosol]. Fructose-6-phosphate transport via phosphate antiport, no gene assigned.
- Choline [extracellular] + H2O [extracellular] + ATP [cytosol] → ADP [cytosol] + Phosphate [cytosol] + H+ [cytosol] + Choline [cytosol]. Choline Transport Via Abc System, no gene assigned.
- Phosphoenolpyruvate [cytosol] + D-Fructose [extracellular] → Pyruvate [cytosol] + D-fructose-6-phosphate [cytosol]. Fructose transport via PEP:Pyr PTS (f6p generating) (periplasm), no gene assigned.
- Oxaloacetate [extracellular] + H+ [extracellular] + 2 Na+ [extracellular] ⇌ CO2 [cytosol] + Pyruvate [cytosol] + 2 Na+ [cytosol]. Oxaloacetate Decarboxylase (na pump), no gene assigned.
- 2 NADPH [cytosol] + O2 [cytosol] + 14 H+ [cytosol] → 2 H2O [extracellular] + 2 NADP [cytosol] + 12 H+ [extracellular]. Light_rxn_1, no gene assigned.
- Deoxycytidine [extracellular] ⇌ Deoxycytidine [cytosol]. deoxycytidine transport via diffusion (extracellular to periplasm), no gene assigned.
- Mn2+ [extracellular] + H2O [extracellular] + ATP [cytosol] ⇌ Mn2+ [cytosol] + ADP [cytosol] + Phosphate [cytosol] + H+ [cytosol]. Abc-Type Manganese Permease Complex (EC 3.6.3.35, 3.A.1.15.-, 7.2.2.c), no gene assigned.
- L-Proline [extracellular] ⇌ L-Proline [cytosol]. L-proline transport via diffusion (extracellular to periplasm), no gene assigned.
- Tetrathionate [extracellular] + methymenaquinol 7 [extracellular] ⇌ methylmenaquinone 7 [cytosol] + 2 H2S2O3 [cytosol]. Tetrathionate Reductase, no gene assigned.
- Sulfite [extracellular] + 3 methymenaquinol 7 [extracellular] ⇌ 3 H2O [cytosol] + H2S [cytosol] + 3 methylmenaquinone 7 [cytosol]. Sulfite Reductase (methylmenaquinone), no gene assigned.
- Mg [extracellular] ⇌ Mg [cytosol]. magnesium transport in/out via permease (no H+) (EC 1.A.35.-.-), no gene assigned.
- 2 H+ [extracellular] + 2 L-Histidine [extracellular] ⇌ 2 H+ [cytosol] + 2 L-Histidine [cytosol]. Cotransport of L-histidine and H+, no gene assigned.
- Citrulline [extracellular] ⇌ Citrulline [cytosol]. TRANS-RXN-227.cm, no gene assigned.
- PAN [extracellular] ⇌ PAN [cytosol]. Pantothenate transport via diffusion (extracellular to periplasm), no gene assigned.
- BIOT [extracellular] ⇌ BIOT [cytosol]. TRANS-RXN0-240.cp, no gene assigned.
- L-Tryptophan [extracellular] ⇌ L-Tryptophan [cytosol]. tryptophan uptake, no gene assigned.
- Guanosine [extracellular] ⇌ Guanosine [cytosol]. guanosine transport via diffusion (extracellular to periplasm), no gene assigned.
- Thiamin [extracellular] ⇌ Thiamin [cytosol]. Thiamine transport via diffusion (extracellular to periplasm), no gene assigned.
- 2 Cl- [extracellular] + H+ [extracellular] ⇌ H+ [cytosol] + 2 Cl- [cytosol]. Chloride/Proton Antiport, no gene assigned.
- Ca2+ [extracellular] ⇌ Ca2+ [cytosol]. calcium (Ca+2) transport via diffusion (extracellular to periplasm), no gene assigned.
- Sulfite [extracellular] + H+ [extracellular] ⇌ H+ [cytosol] + Sulfite [cytosol]. sulfate transport exchange via proton symport, no gene assigned.
- Riboflavin [extracellular] ⇌ Riboflavin [cytosol]. Riboflavin permease, no gene assigned.
- H+ [extracellular] + Co2+ [extracellular] ⇌ H+ [cytosol] + Co2+ [cytosol]. cobalt (Co+2) transport out via proton antiport (periplasm), no gene assigned.
- 2 L-Methionine [extracellular] + 2 H+ [extracellular] ⇌ 2 L-Methionine [cytosol] + 2 H+ [cytosol]. Cotransport of L-methionine and H+, no gene assigned.
- Nicotinamide [extracellular] ⇌ Nicotinamide [cytosol]. Nicotinamide Transport, no gene assigned.
- Pyridoxol [extracellular] ⇌ Pyridoxol [cytosol]. Vitamin B6 Transport (Plasma Membrane), no gene assigned.
- 2 L-Phenylalanine [extracellular] + 2 H+ [extracellular] ⇌ 2 L-Phenylalanine [cytosol] + 2 H+ [cytosol]. Cotransport of L-phenylalanine and H+, no gene assigned.
- 2 H+ [extracellular] + 2 L-Leucine [extracellular] ⇌ 2 H+ [cytosol] + 2 L-Leucine [cytosol]. Cotransport of L-leucine and H+, no gene assigned.
- H+ [extracellular] + L-Isoleucine [extracellular] ⇌ H+ [cytosol] + L-Isoleucine [cytosol]. Trans-Rxnbwi-115637.Ce.Maizeexp.Ile_Ile, no gene assigned.
- H+ [extracellular] + L-Threonine [extracellular] ⇌ H+ [cytosol] + L-Threonine [cytosol]. Trans-Rxnbwi-115637.Ce.Maizeexp.Thr_Thr, no gene assigned.
- 2 Glycine [extracellular] + 2 H+ [extracellular] ⇌ 2 Glycine [cytosol] + 2 H+ [cytosol]. Cotransport of L-glycine and H+, no gene assigned.
- L-Tyrosine [extracellular] + H+ [extracellular] ⇌ H+ [cytosol] + L-Tyrosine [cytosol]. Trans-Rxnbwi-115637.Ce.Maizeexp.Tyr_Tyr (EC 2.A.3.1.-), no gene assigned.
- 2 L-Alanine [extracellular] + 2 H+ [extracellular] ⇌ 2 L-Alanine [cytosol] + 2 H+ [cytosol]. Cotransport of L-alanine and H+, no gene assigned.
- L-Lysine [extracellular] + H+ [extracellular] ⇌ L-Lysine [cytosol] + H+ [cytosol]. L-Lysine Transport Out Via Proton Antiport Reversible, no gene assigned.
- L-Glutamate [extracellular] + L-Aspartate [extracellular] ⇌ L-Glutamate [cytosol] + L-Aspartate [cytosol]. aspartate-glutamate peroxisomal shuttle, no gene assigned.
- L-Arginine [extracellular] + L-Glutamine [extracellular] ⇌ L-Arginine [cytosol] + L-Glutamine [cytosol]. sodium independent glutamine/arginine exchange, no gene assigned.
- D-Glucose [extracellular] + Phosphoenolpyruvate [cytosol] → Pyruvate [cytosol] + D-glucose-6-phosphate [cytosol]. D-Glucose Transport Via Pep:Pyr Pts, no gene assigned.
- 2 L-Serine [extracellular] + 2 H+ [extracellular] ⇌ 2 L-Serine [cytosol] + 2 H+ [cytosol]. Cotransport of L-serine and H+, no gene assigned.
- 2 H+ [extracellular] + 2 L-Cysteine [extracellular] ⇌ 2 H+ [cytosol] + 2 L-Cysteine [cytosol]. Cotransport of L-cysteine and H+, no gene assigned.
- H+ [extracellular] + L-Asparagine [extracellular] ⇌ H+ [cytosol] + L-Asparagine [cytosol]. Trans-Rxnbwi-115637.Ce.Maizeexp.Asn_Asn, no gene assigned.